Pyrimidine synthesis in Paeniclostridium sordellii 8483
Subsystem of AGORA2 Paeniclostridium sordellii 8483, a genome-scale metabolic model of Paeniclostridium sordellii 8483, version 2.01. It holds 22 reactions and 16 genes.
Reactions are grouped by the subsystem they have in other AGORA2 strains.

1. Carbamoyl-Phosphate Synthase (Glutamine-Hydrolysing) (CBPS), EC 6.3.5.5
   2 ATP + L-glutamine + H2O + Bicarbonate → 2 ADP + Carbamoyl phosphate + L-glutamate + 2 H+ + phosphate  (cytoplasm)
   Genes: Paeniclostridium_sordellii_8483__.RAST.CDS.1882 and Paeniclostridium_sordellii_8483__.RAST.CDS.1881
   Rhea 18636; KEGG R00575; MetaNetX MNXR96485

2. aspartate carbamoyltransferase (ASPCT), EC 2.1.3.2
   L-aspartate + Carbamoyl phosphate → N-Carbamoyl-L-aspartate + H+ + phosphate  (cytoplasm)
   Genes: Paeniclostridium_sordellii_8483__.RAST.CDS.1933
   Rhea 20016; KEGG R01397; MetaNetX MNXR96080

3. Dihydroorotase (DHORTS), EC 3.5.2.3
   (S)-dihydroorotate + H2O ⇌ N-Carbamoyl-L-aspartate + H+  (cytoplasm)
   Genes: Paeniclostridium_sordellii_8483__.RAST.CDS.1934
   Rhea 24299; KEGG R01993; MetaNetX MNXR97428

4. dihydoorotic acid dehydrogenase (quinone8) (DHORD2), EC 1.3.5.2
   (S)-dihydroorotate + Ubiquinone-8 → Orotate + Ubiquinol-8  (cytoplasm)
   Genes: Paeniclostridium_sordellii_8483__.RAST.CDS.1935 and Paeniclostridium_sordellii_8483__.RAST.CDS.1936
   MetaNetX MNXR68704

5. Orotidine-5-phosphate pyrophosphate phosphoribosyltransferase (OROTPT), EC 2.4.2.10
   Orotate + 5-Phospho-alpha-D-ribose 1-diphosphate → Orotidine 5-phosphate + Diphosphate  (cytoplasm)
   Genes: Paeniclostridium_sordellii_8483__.RAST.CDS.1937
   MetaNetX MNXR69599

6. Orotidine-5-Phosphate Decarboxylase (OMPDC), EC 4.1.1.23
   H+ + Orotidine 5-phosphate → CO2 + UMP  (cytoplasm)
   Genes: Paeniclostridium_sordellii_8483__.RAST.CDS.1883
   Rhea 11599; KEGG R00965; MetaNetX MNXR102190

7. dihydroorotic acid (menaquinone-8) (DHORD5), EC 1.3.5.2
   (S)-dihydroorotate + Menaquinone 8 → Menaquinol 8 + Orotate  (cytoplasm)
   Genes: Paeniclostridium_sordellii_8483__.RAST.CDS.1936 and Paeniclostridium_sordellii_8483__.RAST.CDS.1935
   MetaNetX MNXR26702

8. Uridine Kinase (ATP:Uridine) (URIK1), EC 2.7.1.213, 2.7.1.48
   ATP + Uridine → ADP + H+ + UMP  (cytoplasm)
   Genes: Paeniclostridium_sordellii_8483__.RAST.CDS.6 or Paeniclostridium_sordellii_8483__.RAST.CDS.2746
   KEGG R00964; MetaNetX MNXR105162

9. cytidine kinase (dCTP:Cytidine) (URIK10), EC 2.7.1.48
   Cytidine + dCTP → CMP + dCDP + H+  (cytoplasm)
   Genes: Paeniclostridium_sordellii_8483__.RAST.CDS.6
   MetaNetX MNXR73903

10. cytidine kinase (dUTP:Cytidine) (URIK11), EC 2.7.1.48
   Cytidine + dUTP → CMP + dUDP + H+  (cytoplasm)
   Genes: Paeniclostridium_sordellii_8483__.RAST.CDS.6
   MetaNetX MNXR73904

11. cytidine kinase (dATP:Cytidine) (URIK12), EC 2.7.1.48
   Cytidine + dATP → CMP + dADP + H+  (cytoplasm)
   Genes: Paeniclostridium_sordellii_8483__.RAST.CDS.6
   MetaNetX MNXR59265

12. cytidine kinase (dGTP:Cytidine) (URIK13), EC 2.7.1.48
   Cytidine + dGTP → CMP + dGDP + H+  (cytoplasm)
   Genes: Paeniclostridium_sordellii_8483__.RAST.CDS.6
   MetaNetX MNXR73843

13. cytidine kinase (dTTP:Cytidine) (URIK14), EC 2.7.1.48
   Cytidine + dTTP → CMP + dTDP + H+  (cytoplasm)
   Genes: Paeniclostridium_sordellii_8483__.RAST.CDS.6
   MetaNetX MNXR73844

14. uridine kinase (GTP:Uridine) (URIK2), EC 2.7.1.48
   GTP + Uridine → GDP + H+ + UMP  (cytoplasm)
   Genes: Paeniclostridium_sordellii_8483__.RAST.CDS.6 or Paeniclostridium_sordellii_8483__.RAST.CDS.2746
   KEGG R00968; MetaNetX MNXR105163

15. uridine kinase (ITP:Uridine) (URIK3), EC 2.7.1.48
   ITP(3-) + Uridine → H+ + IDP(3-) + UMP  (cytoplasm)
   Genes: Paeniclostridium_sordellii_8483__.RAST.CDS.6 or Paeniclostridium_sordellii_8483__.RAST.CDS.2746
   KEGG R00970; MetaNetX MNXR105164

16. uridine kinase (UTP:Uridine) (URIK4), EC 2.7.1.48
   Uridine + UTP → H+ + UDP + UMP  (cytoplasm)
   Genes: Paeniclostridium_sordellii_8483__.RAST.CDS.6
   MetaNetX MNXR73712

17. uridine kinase (dCTP:Uridine) (URIK5), EC 2.7.1.48
   dCTP + Uridine → dCDP + H+ + UMP  (cytoplasm)
   Genes: Paeniclostridium_sordellii_8483__.RAST.CDS.6
   MetaNetX MNXR73895

18. uridine kinase (dUTP:Uridine) (URIK6), EC 2.7.1.48
   dUTP + Uridine → dUDP + H+ + UMP  (cytoplasm)
   Genes: Paeniclostridium_sordellii_8483__.RAST.CDS.6
   MetaNetX MNXR73896

19. uridine kinase (dATP:Uridine) (URIK7), EC 2.7.1.48
   dATP + Uridine → dADP + H+ + UMP  (cytoplasm)
   Genes: Paeniclostridium_sordellii_8483__.RAST.CDS.6
   MetaNetX MNXR59266

20. uridine kinase (dGTP:Uridine) (URIK8), EC 2.7.1.48
   dGTP + Uridine → dGDP + H+ + UMP  (cytoplasm)
   Genes: Paeniclostridium_sordellii_8483__.RAST.CDS.6
   MetaNetX MNXR73814

21. uridine kinase (dTTP:Uridine) (URIK9), EC 2.7.1.48
   dTTP + Uridine → dTDP + H+ + UMP  (cytoplasm)
   Genes: Paeniclostridium_sordellii_8483__.RAST.CDS.6
   MetaNetX MNXR73845

22. yUMP synthetase (YUMPS), EC 4.2.1.70
   alpha-D-Ribose 5-phosphate + uracil ⇌ H2O + Pseudouridine 5-phosphate  (cytoplasm)
   Genes: ((Paeniclostridium_sordellii_8483__.RAST.CDS.1854 or Paeniclostridium_sordellii_8483__.RAST.CDS.309) and Paeniclostridium_sordellii_8483__.RAST.CDS.1503) or unknown genes and Paeniclostridium_sordellii_8483__.RAST.CDS.2370 and Paeniclostridium_sordellii_8483__.RAST.CDS.84 and unknown gene and Paeniclostridium_sordellii_8483__.RAST.CDS.1731)
   MetaNetX MNXR70083